Degradation of aromatic compounds - Microcystis viridis
KEGG pathway mvz01220
Organism: Microcystis viridis (Prokaryotes > Bacteria > Cyanobacteriota > Microcystis)
The steps and any description are KEGG's general ones. This genome's genes are matched to them by orthology.
Class: Pathway map

## Reactions
- Acetaldehyde => Acetyl-CoA. Acetaldehyde + CoA + NAD+ <=> Acetyl-CoA + NADH + H+ (R00228, EC 1.2.1.10). Catalysed by acetaldehyde dehydrogenase / alcohol dehydrogenase: myaer102_22590.
- Phenol => 4-Hydroxybenzoate. 4-Hydroxybenzoate <=> Phenol + CO2 (R01238, EC 4.1.1.61). Catalysed by flavin prenyltransferase: ubiX (myaer102_21450).
- 1-Hydroxymethylnaphthalene => 1-Naphthaldehyde. 1-Hydroxymethylnaphthalene + NAD+ <=> 1-Naphthaldehyde + NADH + H+ (R06917, EC 1.1.1.1). Catalysed by S-(hydroxymethyl)glutathione dehydrogenase / alcohol dehydrogenase: myaer102_54070; acetaldehyde dehydrogenase / alcohol dehydrogenase: myaer102_22590.
- (2-Naphthyl)methanol => 2-Naphthaldehyde. (2-Naphthyl)methanol + NAD+ <=> 2-Naphthaldehyde + NADH + H+ (R06927, EC 1.1.1.1). Catalysed by S-(hydroxymethyl)glutathione dehydrogenase / alcohol dehydrogenase: myaer102_54070; acetaldehyde dehydrogenase / alcohol dehydrogenase: myaer102_22590.
